Cofactor and Prosthetic Group Biosynthesis in Pseudobdellovibrio exovorus JSS
Subsystem of KBase model GCF_000348725.1, a genome-scale metabolic model of Pseudobdellovibrio exovorus JSS. It holds 4 reactions and 2 genes.
The model file names no subsystems; reactions are grouped by the subsystem or pathway that their identifiers have in BiGG, VMH, KEGG or MetaCyc, so a group may be only a fragment of its pathway.

reaction | equation | compartment | EC | gene rule | PMID
thiazole phosphate synthesis | ATP + L-Tyrosine + L-Cysteine + 1-deoxy-D-xylulose5-phosphate → H2O + CO2 + PPi + AMP + L-Alanine + 2 H+ + 4-Methyl-5--2-phosphoethyl-thiazole + 4-Hydroxy-benzylalcohol | cytosol | - | A11Q_RS06865 and A11Q_RS12355 | -
protoporphyrinogen oxidase (anaerobic) | 3 Fumarate + ProtoporphyrinogenIX → 3 Succinate + Protoporphyrin | cytosol | 1.3.3.4 | - | -
S-adenosylmethione:2-demethylmenaquinone methyltransferase | S-Adenosyl-L-methionine + 2-Demethylmenaquinone 8 → S-Adenosyl-homocysteine + H+ + Menaquinone 8 | cytosol | - | - | -
4-amino-2-methyl-5-phosphomethylpyrimidine synthetase | H2O + NAD + AIR → NADH + 2 Formate + 4 H+ + 4-Amino-5-phosphomethyl-2-methylpyrimidine | cytosol | - | - | -

Genes: A11Q_RS06865, A11Q_RS12355